One subsystem of Recon205_20150128 (opencobra/cobratoolbox), a genome-scale metabolic model of Homo sapiens: 2071 reactions and 271 genes (part 11 of 15).

1290. gd1b2 hs transport
   GD1beta [cytosol] ⇌ GD1beta [extracellular space]
   Evidence: PMID 8206147
   Note: unknown mechanism for transport - intracellular transport occurs, most details are unknown - see for example Varki glycobiology text or numerous reviews (PMID: 8206147) - extracellular transport is also made available since metabolites can get to outer plasma membrane NJ

1291. gd1c hs  transport
   GD1c [cytosol] ⇌ GD1c [extracellular space]
   Evidence: PMID 8206147
   Note: unknown mechanism for transport - intracellular transport occurs, most details are unknown - see for example Varki glycobiology text or numerous reviews (PMID: 8206147) - extracellular transport is also made available since metabolites can get to outer plasma membrane NJ

1292. glucose transport via membrane vesicle
   D-glucose [endoplasmic reticulum] → D-glucose [extracellular space]
   Evidence: PMID 11882499

1293. glucose transport (uniport)
   D-glucose [extracellular space] ⇌ D-glucose [cytosol]
   Genes: (SLC2A11) or (SLC2A4) or (SLC2A9) or (SLC2A12) or (SLC2A1) or (SLC2A6) or (SLC2A8) or (SLC2A2) or (SLC2A7) or (SLC2A9) or (SLC2A14) or (SLC2A3) or (SLC2A10)
   Evidence: PMID 10421229, 10821868, 10860667, 10860996, 10970791, 11247674, 11583593, 11592815, 11780753, 11832379, 11882499, 12135767, 12483288, 12504846, 12750891, 12914765, 14739288, 15033637, 1701966, 2182619, 2656669, 3103217, 3170580, 3399500, 3839598, 7926364, 8504756, 9230074, 9770484

1294. D-glucose transport in via proton symport
   2 proton [extracellular space] + D-glucose [extracellular space] ⇌ 2 proton [cytosol] + D-glucose [cytosol]
   Genes: SLC5A1
   Evidence: PMID 11024018, 11034615, 12748858, 2490366, 8063771

1295. Transport of glucose into the portal blood
   D-glucose [cytosol] → D-glucose [extracellular space]
   Genes: SLC2A2
   Evidence: PMID 17786952
   Note: GLUT-2 can also move to the apical surface and aid in glucose import into the cell under fully fed state (PMID: 17786952)

1296. transport of D-glucose from extracellular space to cytosol of mucosal cells in small intestine
   Water [cytosol] + ATP [cytosol] + 2 Sodium [extracellular space] + D-glucose [extracellular space] → ADP [cytosol] + proton [cytosol] + hydrogenphosphate [cytosol] + 2 Sodium [cytosol] + D-glucose [cytosol]
   Genes: SLC5A1
   Evidence: PMID 20522896, 14642859, 17468205, 7730974
   Note: SGLT-1 can also transport sugars coupled with H+ instead of Na+, under conditions of decreased extra-cellular ph. However, the affinity for glucose decreases with H+ coupled transport. (PMID: 17468205). The transport system is energized by Na/K ATPase activity (PMID: 7730974, Journal of animal science (2001) volume 79, (E suppl) E59:E72). Reversible transport for SGLT-1 has been suggested in a 6-state model in PMCID: PMC3000923.

1297. glucose transport via sodium symport
   Sodium [extracellular space] + D-glucose [extracellular space] ⇌ Sodium [cytosol] + D-glucose [cytosol]
   Genes: SLC5A11 or SLC5A3 or SLC5A2 or SLC5A10 or SLC5A12 or SLC5A9

1298. L-glycerate export
   (S)-Glycerate [cytosol] → (S)-Glycerate [extracellular space]
   Evidence: PMID 9604805

1299. gp1calpha hs transport
   GP1c alpha [cytosol] ⇌ GP1c alpha [extracellular space]
   Evidence: PMID 8206147
   Note: unknown mechanism for transport - intracellular transport occurs, most details are unknown - see for example Varki glycobiology text or numerous reviews (PMID: 8206147) - extracellular transport is also made available since metabolites can get to outer plasma membrane NJ

1300. gp1c hs transport
   GP1c [cytosol] ⇌ GP1c [extracellular space]
   Evidence: PMID 8206147
   Note: unknown mechanism for transport - intracellular transport occurs, most details are unknown - see for example Varki glycobiology text or numerous reviews (PMID: 8206147) - extracellular transport is also made available since metabolites can get to outer plasma membrane NJ

1301. gq1balpha hs transport
   GQ1balpha [cytosol] ⇌ GQ1balpha [extracellular space]
   Evidence: PMID 8206147
   Note: unknown mechanism for transport - intracellular transport occurs, most details are unknown - see for example Varki glycobiology text or numerous reviews (PMID: 8206147) - extracellular transport is also made available since metabolites can get to outer plasma membrane NJ

1302. gq1b hs transport
   GQ1b [cytosol] ⇌ GQ1b [extracellular space]
   Evidence: PMID 8206147
   Note: unknown mechanism for transport - intracellular transport occurs, most details are unknown - see for example Varki glycobiology text or numerous reviews (PMID: 8206147) - extracellular transport is also made available since metabolites can get to outer plasma membrane NJ

1303. guanosine facilated transport in cytosol
   Guanosine [extracellular space] ⇌ Guanosine [cytosol]
   Genes: (SLC29A2) or (SLC29A1)
   Evidence: PMID 10722669, 12838422

1304. guanosine transport in via proton symport reversible
   proton [extracellular space] + Guanosine [extracellular space] ⇌ proton [cytosol] + Guanosine [cytosol]
   Genes: SLC28A3

1305. guanosine transport in via sodium symport
   Sodium [extracellular space] + Guanosine [extracellular space] → Sodium [cytosol] + Guanosine [cytosol]
   Genes: (SLC28A2) or (SLC28A3)
   Evidence: PMID 12856181

1306. gt1a hs transport
   GT1a [cytosol] ⇌ GT1a [extracellular space]
   Evidence: PMID 8206147
   Note: unknown mechanism for transport - intracellular transport occurs, most details are unknown - see for example Varki glycobiology text or numerous reviews (PMID: 8206147) - extracellular transport is also made available since metabolites can get to outer plasma membrane NJ

1307. Guanine transport
   Guanine [extracellular space] ⇌ Guanine [cytosol]
   Genes: SLC29A2
   Evidence: PMID 12006583, 12838422

1308. hydrogen peroxide transport via diffusion
   Hydrogen peroxide [extracellular space] ⇌ Hydrogen peroxide [cytosol]
   Evidence: PMID 2989289

1309. xenobiotic transport
   umbelliferone [extracellular space] ⇌ umbelliferone [cytosol]
   Note: unknown mechanism, related cyp P450 metabolism reactions NJ

1310. hydroxylated estrogen derivative transport
   4,17 dihydroxy estradiol [cytosol] ⇌ 4,17 dihydroxy estradiol [extracellular space]
   Note: unknown mechanism, hydroxylated (inactivated) estrogen derivative needs to be exported NJ

1311. fatty acid transport via diffusion
   cerotate [extracellular space] ⇌ cerotate [cytosol]
   Evidence: PMID 11788354, 12864740

1312. hydroxyphenylacetate transport via diffusion
   4-hydroxyphenylacetate [cytosol] ⇌ 4-hydroxyphenylacetate [extracellular space]
   Evidence: PMID 3753983

1313. fatty acid transport via diffusion
   margarate [extracellular space] ⇌ margarate [cytosol]

1314. heparan sulfate transport, golgi to extracellular
   heparan sulfate proteoglycan [Golgi apparatus] → heparan sulfate proteoglycan [extracellular space]

1315. xenobiotic transport
   6 alpha hydroxy taxol/ 6 alpha hydroxy paclitaxel [extracellular space] ⇌ 6 alpha hydroxy taxol/ 6 alpha hydroxy paclitaxel [cytosol]
   Note: unknown mechanism, related cyp P450 metabolism reactions NJ

1316. Hypoxanthine transport
   Hypoxanthine [extracellular space] ⇌ Hypoxanthine [cytosol]
   Genes: SLC29A2
   Evidence: PMID 12006583, 12838422

1317. Inosine transport (diffusion)
   Inosine [extracellular space] ⇌ Inosine [cytosol]
   Genes: (SLC29A2) or (SLC29A1)
   Evidence: PMID 10722669, 12838422

1318. inosine transport in via proton symport, reversible
   proton [extracellular space] + Inosine [extracellular space] ⇌ proton [cytosol] + Inosine [cytosol]
   Genes: SLC28A3

1319. inosine transport in via sodium symport
   Sodium [extracellular space] + Inosine [extracellular space] → Sodium [cytosol] + Inosine [cytosol]
   Genes: (SLC28A2) or (SLC28A3)
   Evidence: PMID 12856181

1320. inositol transport in via proton symport
   proton [extracellular space] + myo-inositol [extracellular space] ⇌ proton [cytosol] + myo-inositol [cytosol]
   Genes: SLC2A13
   Evidence: PMID 11500374, 12750891

1321. inositol transport via sodium symport
   Sodium [extracellular space] + myo-inositol [extracellular space] ⇌ Sodium [cytosol] + myo-inositol [cytosol]
   Genes: SLC5A3
   Evidence: PMID 12748858, 1372904, 15546855, 7537337, 7789985

1322. inositol transport via sodium symport
   2 Sodium [extracellular space] + myo-inositol [extracellular space] ⇌ 2 Sodium [cytosol] + myo-inositol [cytosol]
   Genes: SLC5A11
   Evidence: PMID 12039040, 12133831

1323. keratan sulfate II (core2) transport, golgi to extracellular
   keratan sulfate II (core 2-linked) [Golgi apparatus] → keratan sulfate II (core 2-linked) [extracellular space]

1324. keratan sulfate II (core4) transport, golgi to extracellular
   keratan sulfate II (core 4-linked) [Golgi apparatus] → keratan sulfate II (core 4-linked) [extracellular space]

1325. keratan sulfate I transport, golgi to extracellular
   keratan sulfate I [Golgi apparatus] → keratan sulfate I [extracellular space]

1326. lactose transport from Golgi to extracellular (via vesicle)
   Lactose [Golgi apparatus] → Lactose [extracellular space]
   Note: this reaciton is only found in lactating mammary cells NCD

1327. xenobiotic transport
   limonene [extracellular space] ⇌ limonene [cytosol]
   Note: unknown mechanism, xenobiotic transport (original and metabolized) NJ

1328. Lipoate transport via sodium symport
   Water [cytosol] + ATP [cytosol] + Sodium [extracellular space] + Lipoate [extracellular space] → ADP [cytosol] + proton [cytosol] + hydrogenphosphate [cytosol] + Sodium [cytosol] + Lipoate [cytosol]
   Genes: SLC5A6
   Evidence: PMID 10329687, 10334869, 12646417, 15561972, 9516450
   Note: _01-25-05 based on Wang et al., JBC, 1999,1 274(21), 14875-14888. IT 03-07-05:replaced IT: now based on  Balamurugan et al, 2005, Am J Physiol Renal Physiol, 288, F823-831,2005

1329. fatty acid transport via diffusion
   linoelaidic acid (all trans C18:2) [extracellular space] ⇌ linoelaidic acid (all trans C18:2) [cytosol]
   Evidence: PMID 11788354, 12864740

1330. lysophosphatidylcholine transport
   lysophosphatidylcholine [extracellular space] ⇌ lysophosphatidylcholine [cytosol]
   Evidence: PMID 9430701

1331. monoacylglycerol 2 transport, EC 1.2.1.5
   monoacylglycerol 2 [extracellular space] ⇌ monoacylglycerol 2 [cytosol]
   Evidence: PMID 10344773

1332. maltose transport (uniport)
   Maltose [extracellular space] ⇌ Maltose [cytosol]
   Genes: SLC2A3
   Evidence: PMID 10421229, 12750891, 3170580, 8504756, 9230074

1333. mannose transport (uniport)
   D-Mannose [extracellular space] ⇌ D-Mannose [cytosol]
   Genes: (SLC2A1) or (SLC2A3) or (SLC2A2)
   Evidence: PMID 11882499, 12135767, 12750891, 1701966, 2182619, 3103217, 3399500, 3839598, 7926364, 9770484

1334. D-mannose transport via sodium cotransport
   Sodium [extracellular space] + D-Mannose [extracellular space] ⇌ Sodium [cytosol] + D-Mannose [cytosol]
   Genes: SLC5A10 or SLC5A9

1335. Methanol diffusion
   methanol [extracellular space] ⇌ methanol [cytosol]

1336. 3-mercaptolactate-cysteine disulfide transport, extracellular
   3-mercaptolactate-cysteine disulfide [cytosol] → 3-mercaptolactate-cysteine disulfide [extracellular space]
   Evidence: PMID 6945862
   Note: excretion of 3-mercaptolactate-cysteine disulfide (PMID: 6945862)  MM

1337. Methylglyoxal transport (cytosol to extracellular)
   methylglyoxal [cytosol] → methylglyoxal [extracellular space]

1338. n2m2nmasn transport, Golgi to extracellular
   N-Acetyl-beta-D-glucosaminyl-1,2-alpha-D-mannosyl-1,3-(N-acetyl-beta-D-glucosaminyl-1,2-alpha-D-mannosyl-1,6)-(N-acetyl-beta-D-glucosaminyl-1,4)-beta-D-mannosyl-1,4-N-acetyl-beta-D-glucosaminyl-R [Golgi apparatus] → N-Acetyl-beta-D-glucosaminyl-1,2-alpha-D-mannosyl-1,3-(N-acetyl-beta-D-glucosaminyl-1,2-alpha-D-mannosyl-1,6)-(N-acetyl-beta-D-glucosaminyl-1,4)-beta-D-mannosyl-1,4-N-acetyl-beta-D-glucosaminyl-R [extracellular space]

1339. sodium transport (uniport)
   Sodium [extracellular space] ⇌ Sodium [cytosol]
   Genes: (SLC5A3) or (SLC5A1) or (SLC5A5)
   Evidence: PMID 10893432, 11024018, 11034615, 12679487, 12748858, 1372904, 15546855, 2490366, 7537337, 7789985, 8063771, 8559252, 8806637, 9341168

1340. sodium proton antiporter (H:NA is 1:1)
   proton [extracellular space] + Sodium [cytosol] ⇌ proton [cytosol] + Sodium [extracellular space]
   Genes: (SLC9A4) or (SLC9A1) or (SLC9A3) or (SLC9A2) or (SLC9A5)
   Evidence: PMID 10444453, 12845533, 2536298, 2581505, 7631746, 7759094, 8199403, 8595899, 9933641

1341. sodium/ammonium proton antiporter
   Sodium [cytosol] + Ammonium [extracellular space] ⇌ Ammonium [cytosol] + Sodium [extracellular space]
   Genes: (SLC9A1) or (SLC9A3) or (SLC9A2)
   Evidence: PMID 10444453, 12845533, 2536298, 2581505, 7631746, 8199403, 8595899

1342. ammonia transport via proton antiport
   Ammonium [cytosol] + proton [extracellular space] ⇌ proton [cytosol] + Ammonium [extracellular space]
   Genes: (RHBG) or (RHAG)
   Evidence: PMID 10444453, 11024028, 12920597, 1417776, 14966114, 15284342, 8595899

1343. xenobiotic transport
   Nifedipine c [extracellular space] ⇌ Nifedipine c [cytosol]
   Note: unknown mechanism, related cyp P450 metabolism reactions NJ

1344. xenobiotic transport
   naphthalene [extracellular space] ⇌ naphthalene [cytosol]
   Note: unknown mechanism, related cyp P450 metabolism reactions NJ

1345. norepinephrine sulfate transport (diffusion)
   Sulfate derivative of norepinephrine [cytosol] → Sulfate derivative of norepinephrine [extracellular space]

1346. superoxide anion transport via diffusion (extracellular)
   superoxide [cytosol] ⇌ superoxide [extracellular space]
   Evidence: PMID 12939409

1347. o2 transport (diffusion)
   O2 [extracellular space] ⇌ O2 [cytosol]
   Note: tv renamed from O2TP to O2t to avoid confusion with transport reaction from cytosol to peroxisome NCD

1348. oagd3 hs transport
   9-O-Acetylated GD3 [cytosol] ⇌ 9-O-Acetylated GD3 [extracellular space]
   Evidence: PMID 8206147
   Note: unknown mechanism for transport - intracellular transport occurs, most details are unknown - see for example Varki glycobiology text or numerous reviews (PMID: 8206147) - extracellular transport is also made available since metabolites can get to outer plasma membrane NJ

1349. oagt3 hs transport
   9-O-Acetylated GT3 [cytosol] ⇌ 9-O-Acetylated GT3 [extracellular space]
   Evidence: PMID 8206147
   Note: unknown mechanism for transport - intracellular transport occurs, most details are unknown - see for example Varki glycobiology text or numerous reviews (PMID: 8206147) - extracellular transport is also made available since metabolites can get to outer plasma membrane NJ

1350. xenobiotic transport
   Omeprazole c [extracellular space] ⇌ Omeprazole c [cytosol]
   Note: unknown mechanism, related cyp P450 metabolism reactions NJ

1351. xenobiotic transport
   naphthalene epoxide [extracellular space] ⇌ naphthalene epoxide [cytosol]
   Note: unknown mechanism, related cyp P450 metabolism reactions NJ

1352. 1-alkyl 2-acteylglycerol 3-phosphocholine transport
   1-alkyl 2-acteylglycerol 3-phosphocholine [extracellular space] ⇌ 1-alkyl 2-acteylglycerol 3-phosphocholine [cytosol]

1353. phosphatidylcholine transporter
   Water [cytosol] + ATP [cytosol] + Phosphatidylcholine [cytosol] → ADP [cytosol] + proton [cytosol] + hydrogenphosphate [cytosol] + Phosphatidylcholine [extracellular space]
   Genes: (ABCB4) or (ABCB4) or (ABCB4) or (ABCA1)
   Evidence: PMID 11826283, 7912658
   Note: for PC secretion into bile NJ

1354. phosphatidylethanolamine flippase, EC 3.6.3.1
   Water [cytosol] + ATP [cytosol] + phosphatidylethanolamine [extracellular space] → ADP [cytosol] + proton [cytosol] + hydrogenphosphate [cytosol] + phosphatidylethanolamine [cytosol]
   Genes: (ATP8A1) or (ATP10A) or (ABCB4)
   Evidence: PMID 10198212, 10856717, 11353404
   Note: See PMID: 10856717 - flippase activity NJ

1355. phosphatidylethanolamine transport
   phosphatidylethanolamine [extracellular space] ⇌ phosphatidylethanolamine [cytosol]
   Evidence: PMID 11591435, 12814641, 15599942, 1679347, 7487879, 8188243

1356. xenobiotic transport
   perillyl alcohol [extracellular space] ⇌ perillyl alcohol [cytosol]
   Note: unknown mechanism, xenobiotic transport (original and metabolized) NJ

1357. PHEACGLN extracellular transport via diffusion
   (2S)-4-carbamoyl-2-(2-phenylacetamido)butanoate [cytosol] ⇌ (2S)-4-carbamoyl-2-(2-phenylacetamido)butanoate [extracellular space]
   Evidence: PMID 14681857

1358. fatty acid transport via diffusion
   phytanate [extracellular space] ⇌ phytanate [cytosol]

1359. phosphate transport in/out via three Na+ symporter
   3 Sodium [extracellular space] + hydrogenphosphate [extracellular space] ⇌ hydrogenphosphate [cytosol] + 3 Sodium [cytosol]
   Genes: (SLC17A4) or (SLC17A3) or (SLC17A2) or (SLC17A1) or (SLC34A1) or (SLC34A2)
   Evidence: PMID 12750889, 12811560, 8815811
   Note: Merged GPRs from PIt7 and PIt7r. May 2011 IT

1360. Progesterone transport
   progesterone [extracellular space] ⇌ progesterone [cytosol]

1361. fatty acid transport via diffusion
   pentadecanoate [extracellular space] ⇌ pentadecanoate [cytosol]

1362. pyridoxamine transport via diffusion
   Pyridoxamine [extracellular space] ⇌ Pyridoxamine [cytosol]
   Evidence: PMID 6380540

1363. pyridoxine transport via diffusion
   Pyridoxine [extracellular space] ⇌ Pyridoxine [cytosol]
   Evidence: PMID 6380540

1364. Pyridoxal transport
   Pyridoxal [extracellular space] ⇌ Pyridoxal [cytosol]
   Evidence: PMID 6380540

1365. ribitol transport via passive diffusion
   D-ribitol [cytosol] → D-ribitol [extracellular space]
   Evidence: PMID 15234337

1366. fatty acid retinol efflux
   fatty acid retinol [cytosol] → fatty acid retinol [extracellular space]
   Evidence: PMID 1503811

1367. fatty acid retinol efflux (9-cis)
   fatty acid 9-cis-retinol [cytosol] → fatty acid 9-cis-retinol [extracellular space]
   Evidence: PMID 1503811

1368. fatty acid retinol efflux (11-cis)
   fatty acid 11-cis-retinol [cytosol] → fatty acid 11-cis-retinol [extracellular space]
   Evidence: PMID 1503811

1369. retinoyl glucuronide efflux
   retinoyl glucuronide [cytosol] → retinoyl glucuronide [extracellular space]
   Evidence: PMID 1503811

1370. ribose transport via diffusion
   D-ribose [extracellular space] ⇌ D-ribose [cytosol]
   Evidence: PMID 15234337

1371. ribose transport in via proton symporter
   proton [extracellular space] + D-ribose [extracellular space] → proton [cytosol] + D-ribose [cytosol]
   Evidence: PMID 15234337

1372. RTOTAL2 transport
   R total 2 position [extracellular space] ⇌ R total 2 position [cytosol]
   Evidence: PMID 14598172

1373. RTOTAL3 transport
   R total 3 position [extracellular space] ⇌ R total 3 position [cytosol]
   Evidence: PMID 14598172

1374. s2l2fn2m2masn transport, Golgi to extracellular
   PA6 [Golgi apparatus] → PA6 [extracellular space]

1375. Sarcosine transport (extracellular to cytosol)
   Sarcosine [extracellular space] → Sarcosine [cytosol]
   Evidence: PMID 5096515

1376. selenate transport via sodium symport
   3 Sodium [extracellular space] + selenate [extracellular space] ⇌ 3 Sodium [cytosol] + selenate [cytosol]
   Genes: SLC13A1
   Evidence: PMID 10811962, 11161786

1377. sphingosylphosphorylcholine transport (diffusion)
   sphingosylphosphorylcholine [cytosol] ⇌ sphingosylphosphorylcholine [extracellular space]
   Evidence: PMID 12069827

1378. sph1p transport
   (2S,3R)-2-azaniumyl-3-hydroxyoctadecyl phosphate [cytosol] ⇌ (2S,3R)-2-azaniumyl-3-hydroxyoctadecyl phosphate [extracellular space]
   Evidence: PMID 15585321
   Note: unknown mechanism for transport, may be vesicular/caveolar/other ... intracellular transport and extracellular export mechanisms must exist - see for example: PMID: 15585321 NJ

1379. sphingosine-1-phosphate transport
   sphingosine 1-phosphate(1-) [cytosol] ⇌ sphingosine 1-phosphate(1-) [extracellular space]
   Evidence: PMID 10751414
   Note: unknown mechanism, however sphs1p is known to have intracellular and extracellular activity and signal transduction functions (PMID: 10751414). NJ

1380. succinate transport via sodium symport
   2 Sodium [extracellular space] + Succinate [extracellular space] ⇌ 2 Sodium [cytosol] + Succinate [cytosol]
   Genes: SLC13A2
   Evidence: PMID 8946005, 8967342

1381. D-tagatose uptake via diffusion
   D-tagatose [extracellular space] → D-tagatose [cytosol]

1382. xenobiotic transport
   paclitaxel [extracellular space] ⇌ paclitaxel [cytosol]
   Note: unknown mechanism, related cyp P450 metabolism reactions NJ

1383. Thiocyanate transport via diffusion (cytosol to extracellular)
   thiocyanate [cytosol] → thiocyanate [extracellular space]
   Evidence: PMID 6351723
   Note: thiocyanate is found excreted in urine (PMID: 6351723)  MM

1384. fatty acid transport via diffusion
   tetracosahexaenoic acid, n-3 [extracellular space] ⇌ tetracosahexaenoic acid, n-3 [cytosol]
   Evidence: PMID 11788354, 12864740

1385. fatty acid transport via diffusion
   tetracosapentaenoic acid, n-3 [extracellular space] ⇌ tetracosapentaenoic acid, n-3 [cytosol]
   Evidence: PMID 11788354, 12864740

1386. fatty acid transport via diffusion
   tetracosapentaenoic acid, n-6 [extracellular space] ⇌ tetracosapentaenoic acid, n-6 [cytosol]
   Evidence: PMID 11788354, 12864740

1387. fatty acid transport via diffusion
   tetracosatetraenoic acid n-6 [extracellular space] ⇌ tetracosatetraenoic acid n-6 [cytosol]
   Evidence: PMID 11788354, 12864740

1388. tetrahydrofolate transport via anion exchange
   Water [cytosol] + 5,6,7,8-Tetrahydrofolate [extracellular space] ⇌ Water [extracellular space] + 5,6,7,8-Tetrahydrofolate [cytosol]
   Genes: (SLC19A1) or (SLC19A1)
   Evidence: PMID 11375437, 14770311

1389. Thiamine monophosphate transport in via anion antiport
   Water [cytosol] + Thiamin monophosphate [extracellular space] ⇌ Water [extracellular space] + Thiamin monophosphate [cytosol]
   Genes: (SLC19A1) or (SLC19A1)
   Evidence: PMID 10542220, 14770311

1390. Thiamine triphosphate transport in via anion antiport
   3 Water [extracellular space] + thiamine(1+) triphosphate(4-) [cytosol] → 3 Water [cytosol] + thiamine(1+) triphosphate(4-) [extracellular space]
   Genes: (SLC19A1) or (SLC19A1)
   Evidence: PMID 10542220, 14770311

1391. thymine reversible transport via facilated diffusion
   Thymine [extracellular space] ⇌ Thymine [cytosol]
   Genes: SLC29A2
   Evidence: PMID 12006583, 12838422

1392. fatty acid transport via diffusion
   timnodonic acid C20:5, n-3 [extracellular space] ⇌ timnodonic acid C20:5, n-3 [cytosol]
   Evidence: PMID 11788354, 12864740

1393. xenobiotic transport
   Tolbutamide c [extracellular space] ⇌ Tolbutamide c [cytosol]
   Note: unknown mechanism, related cyp P450 metabolism reactions NJ

1394. Triiodothyronine sulfate transport (diffusion)
   Triiodothyronine sulfate [cytosol] → Triiodothyronine sulfate [extracellular space]
   Note: SAB excretion

1395. glucuronidated compound transport
   Water [cytosol] + ATP [cytosol] + testosterone 3-glucosiduronic acid [cytosol] → ADP [cytosol] + proton [cytosol] + hydrogenphosphate [cytosol] + testosterone 3-glucosiduronic acid [extracellular space]
   Genes: ABCC1
   Note: for MDR transport NJ

1396. sulfonated testosterone transport
   testosterone sulfate [cytosol] ⇌ testosterone sulfate [extracellular space]
   Note: unknown mechanism - presumed excretion of sulfonated testosterone NJ

1397. Testosterone transport, EC 2.8.2.2
   testosterone [extracellular space] ⇌ testosterone [cytosol]
   Evidence: PMID 1588921, 16399349

1398. thromboxane A2 transport
   thromboxane A2(1-) [extracellular space] ⇌ thromboxane A2(1-) [cytosol]
   Note: unknown mechanism for transport - known to be secreted from cells - unknown mechanism or pathway, TXA2tc -> TXA2te to get to EC space NJ

1399. Tyramine O-sulfate transport (diffusion)
   Tyramine O-sulfate [cytosol] → Tyramine O-sulfate [extracellular space]
   Note: SAB excretion of tyramine sulfate

1400. uracil transport via facilated diffusion
   uracil [extracellular space] ⇌ uracil [cytosol]
   Genes: SLC29A2
   Evidence: PMID 12006583, 12838422

1401. urate export from cytosol
   Urate [cytosol] → Urate [extracellular space]

1402. Urea transport via facilitate diffusion
   Urea [extracellular space] ⇌ Urea [cytosol]
   Genes: (SLC5A1) or (SLC14A1) or (SLC5A5) or (SLC14A2)
   Evidence: PMID 10893432, 11024018, 11034615, 12679487, 12748858, 12856182, 2490366, 8063771, 8559252, 8806637, 9341168

1403. urea, water cotransport
   Water [extracellular space] + Urea [extracellular space] ⇌ Water [cytosol] + Urea [cytosol]
   Genes: SLC5A1
   Evidence: PMID 11024018, 11034615, 12748858, 2490366, 8063771

1404. uridine facilated transport in cytosol
   Uridine [extracellular space] ⇌ Uridine [cytosol]
   Genes: (SLC29A2) or (SLC29A1)
   Evidence: PMID 10722669, 12838422

1405. uridine transport in via proton symport reversible
   proton [extracellular space] + Uridine [extracellular space] ⇌ proton [cytosol] + Uridine [cytosol]
   Genes: SLC28A3

1406. uridine transport in via sodium symport
   Sodium [extracellular space] + Uridine [extracellular space] → Sodium [cytosol] + Uridine [cytosol]
   Genes: (SLC28A1) or (SLC28A1) or (SLC28A3) or (SLC28A2)
   Evidence: PMID 12856181

1407. fatty acid transport via diffusion
   trans-vaccenate [extracellular space] ⇌ trans-vaccenate [cytosol]
   Evidence: PMID 11788354, 12864740

1408. Vitamin D2 release
   vitamin D2 [cytosol] → vitamin D2 [extracellular space]
   Note: I am not sure how vitamin D3 is released from Skin cells based on Vitamins, G.F.M. Ball,2004, Blackwell publishing, 1st ed (book) pg.193 IT

1409. xenobiotic transport
   omega hydroxy dodecanoate (n-C12:0) [extracellular space] ⇌ omega hydroxy dodecanoate (n-C12:0) [cytosol]
   Note: unknown mechanism, related cyp P450 metabolism reactions NJ

1410. xenobiotic transport
   omega hydroxy hexadecanoate (n-C16:0) [extracellular space] ⇌ omega hydroxy hexadecanoate (n-C16:0) [cytosol]
   Note: unknown mechanism, related cyp P450 metabolism reactions NJ

1411. omega hydroxy testosterone transport
   w hydroxy testosterone [cytosol] ⇌ w hydroxy testosterone [extracellular space]
   Note: details of metabolism, etc are unknown - allwoed to be exported presently - unknown mechanism NJ

1412. xenobiotic transport
   omega hydroxy tetradecanoate (n-C14:0) [extracellular space] ⇌ omega hydroxy tetradecanoate (n-C14:0) [cytosol]
   Note: unknown mechanism, related cyp P450 metabolism reactions NJ

1413. cholesterol ester transporter
   cholesterol ester [extracellular space] ⇌ cholesterol ester [cytosol]
   Evidence: PMID 12840657

1414. 24 trihydroxy cholesterol transport
   (24S)-7alpha,24-dihydroxycholesterol [cytosol] ⇌ (24S)-7alpha,24-dihydroxycholesterol [extracellular space]
   Note: unknown mechanism NJ

1415. 25 trihydroxy cholesterol transport
   7alpha,25-dihydroxycholesterol [cytosol] ⇌ 7alpha,25-dihydroxycholesterol [extracellular space]
   Note: unknown mechanism NJ

1416. 27 trihydroxy cholesterol transport
   7alpha,26-dihydroxycholesterol [cytosol] ⇌ 7alpha,26-dihydroxycholesterol [extracellular space]
   Note: unknown mechanism NJ

1417. D-xylose reversible transport
   aldehydo-D-xylose [extracellular space] ⇌ aldehydo-D-xylose [cytosol]
   Genes: SLC2A3
   Evidence: PMID 10421229, 12750891, 3170580, 8504756, 9230074

1418. Xylitol transport via passive diffusion
   xylitol [extracellular space] ⇌ xylitol [cytosol]
   Evidence: PMID 6821187

1419. gamma-Tocopherol (Vit. E) transport
   gamma-tocopherol [extracellular space] → gamma-tocopherol [cytosol]

1420. Vesicular transport
   Albumin [cytosol] → Albumin [extracellular space]
   Evidence: PMID 15843442, 2396980, 3578517, 9160046 Closed in the default model.

1421. Vesicular transport
   Albumin [extracellular space] → Albumin [lysosome]
   Evidence: PMID 15843442, 2396980, 3578517, 9160046 Closed in the default model.

1422. Vesicular transport
   Antichymotrypsin [cytosol] → Antichymotrypsin [extracellular space]
   Evidence: PMID 15843442, 2396980, 3578517, 9160046 Closed in the default model.

1423. Vesicular transport
   Antichymotrypsin [extracellular space] → Antichymotrypsin [lysosome]
   Evidence: PMID 15843442, 2396980, 3578517, 9160046 Closed in the default model.

1424. Vesicular transport
   Antitrypsin [cytosol] → Antitrypsin [extracellular space]
   Evidence: PMID 12023832, 15843442, 2396980, 3578517, 7544533, 9160046 Closed in the default model.

1425. Vesicular transport
   Antitrypsin [extracellular space] → Antitrypsin [lysosome]
   Evidence: PMID 12023832, 15843442, 2396980, 3578517, 7544533, 9160046 Closed in the default model.

1426. Vesicular transport
   ApoA1 [cytosol] → ApoA1 [extracellular space]
   Evidence: PMID 15976321, 16680030 Closed in the default model.

1427. ATP-binding Cassette (ABC) TCDB:3.A.1.208.9
   Water [endoplasmic reticulum] + ATP [endoplasmic reticulum] + bis(beta-glucosyluronate)bilirubin [endoplasmic reticulum] → ADP [endoplasmic reticulum] + bis(beta-glucosyluronate)bilirubin [extracellular space] + proton [endoplasmic reticulum] + hydrogenphosphate [endoplasmic reticulum]
   Genes: ABCC3
   Evidence: PMID 16847695, 16983557

1428. Facilitated diffusion
   Flavin adenine dinucleotide oxidized [extracellular space] ⇌ Flavin adenine dinucleotide oxidized [cytosol]
   Evidence: PMID 14977409, 17466261

1429. Diffusion
   Pyridoxal 5'-phosphate [extracellular space] ⇌ Pyridoxal 5'-phosphate [cytosol]
   Evidence: PMID 14977409

1430. Facilitated diffusion
   UTP [cytosol] ⇌ UTP [extracellular space]
   Evidence: PMID 179827, 9305892

1431. ATP-binding Cassette (ABC) TCDB:3.A.1.204.5
   Water [endoplasmic reticulum] + ATP [endoplasmic reticulum] + cholesterol [endoplasmic reticulum] → ADP [endoplasmic reticulum] + proton [endoplasmic reticulum] + hydrogenphosphate [endoplasmic reticulum] + cholesterol [extracellular space]
   Genes: ABCG5 and ABCG8
   Evidence: PMID 15209530

1432. Vesicular transport
   cholesterol [extracellular space] ⇌ cholesterol [cytosol]
   Evidence: PMID 10772724, 12856181

1433. CHOLESTTDe vesicular transport
   cholesterol [cytosol] → cholesterol [extracellular space]
   Note: transported in chylomicrons into lymph

1434. cholesterol efflux (ATP depedent)
   Water [cytosol] + ATP [cytosol] + cholesterol [cytosol] → ADP [cytosol] + proton [cytosol] + hydrogenphosphate [cytosol] + cholesterol [extracellular space]
   Genes: (ABCA1) or (ABCG5 and ABCG8)

1435. Free diffusion
   hydrosulfide [cytosol] ⇌ hydrosulfide [extracellular space]
   Evidence: PMID 11023036, 12739169, 12856180, 12883891, 1554704, 18021224, 4553030, 793184, 8725559, 8781017

1436. Resistance-Nodulation-Cell Division (RND) TCDB:2.A.65.1.1
   Sodium [extracellular space] + bilirubin(2-) [extracellular space] → Sodium [cytosol] + bilirubin(2-) [cytosol]
   Genes: CP
   Evidence: PMID 11023036, 1554704, 18021224, 4553030, 8725559

1437. Vesicular transport
   Water [peroxisome] + ATP [peroxisome] + taurocholate [peroxisome] → proton [peroxisome] + ADP [peroxisome] + hydrogenphosphate [peroxisome] + taurocholate [extracellular space]
   Evidence: PMID 12663868, 14716480, 15209530, 15297262, 1599411, 17416343, 9068608

1438. Vesicular transport
   Water [peroxisome] + ATP [peroxisome] + taurochenodeoxycholate [peroxisome] → proton [peroxisome] + ADP [peroxisome] + hydrogenphosphate [peroxisome] + taurochenodeoxycholate [extracellular space]
   Evidence: PMID 15297262, 17416343

1439. Transport reaction
   Xanthurenic acid [cytosol] ⇌ Xanthurenic acid [extracellular space]
   Evidence: PMID 18124509, 6027578

1440. Vesicular transport
   Fibrinogen [cytosol] → Fibrinogen [extracellular space]
   Evidence: PMID 10766195, 11460506, 18676163, 2695254 Closed in the default model.

1441. Vesicular transport
   Fibrinogen [extracellular space] → Fibrinogen [lysosome]
   Evidence: PMID 10766195, 11460506, 18676163, 2695254 Closed in the default model.

1442. Concentrative Nucleoside Transporter (CNT) TCDB:2.A.41.2.3
   Sodium [extracellular space] + 2-deoxyadenosine [extracellular space] → Sodium [cytosol] + 2-deoxyadenosine [cytosol]
   Genes: (SLC28A1) or (SLC28A3)
   Evidence: PMID 10772724, 12856181

1443. Concentrative Nucleoside Transporter (CNT) TCDB:2.A.41.2.3
   Sodium [extracellular space] + Deoxycytidine [extracellular space] → Sodium [cytosol] + Deoxycytidine [cytosol]
   Genes: (SLC28A1) or (SLC28A3)
   Evidence: PMID 10772724, 12856181

1444. Concentrative Nucleoside Transporter (CNT) TCDB:2.A.41.2.4
   Sodium [extracellular space] + Deoxyguanosine [extracellular space] → Sodium [cytosol] + Deoxyguanosine [cytosol]
   Genes: (SLC28A2) or (SLC28A3)
   Evidence: PMID 10772724, 12856181

1445. Vesicular transport
   Haptoglobin [cytosol] → Haptoglobin [extracellular space]
   Evidence: PMID 10772724, 12856181 Closed in the default model.

1446. Vesicular transport
   Haptoglobin [extracellular space] → Haptoglobin [lysosome]
   Evidence: PMID 10772724, 12856181 Closed in the default model.

1447. Vesicular transport
   Plasminogen [cytosol] → Plasminogen [extracellular space]
   Evidence: PMID 10772724, 12856181 Closed in the default model.

1448. Vesicular transport
   Plasminogen [extracellular space] → Plasminogen [lysosome]
   Evidence: PMID 10772724, 12856181 Closed in the default model.

1449. Vesicular transport
   Prothrombin [cytosol] → Prothrombin [extracellular space]
   Evidence: PMID 10772724, 12856181 Closed in the default model.

1450. Vesicular transport
   Prothrombin [extracellular space] → Prothrombin [lysosome]
   Evidence: PMID 10772724, 12856181 Closed in the default model.

1451. Vesicular transport
   ApoTransferin [cytosol] → ApoTransferin [extracellular space]
   Evidence: PMID 10049700, 10574970, 11389679, 11557028, 11564694, 12824232, 12930836, 14574404, 16288981, 911815 Closed in the default model.

1452. Vesicular transport
   ApoTransferin [extracellular space] → ApoTransferin [lysosome]
   Evidence: PMID 10049700, 10574970, 11389679, 11557028, 11564694, 12824232, 12930836, 14574404, 16288981, 911815 Closed in the default model.

1453. TCDB:2.A.47.1.9 TCDB:2.A.29.7.2
   Sodium [extracellular space] + Citrate [extracellular space] → Sodium [cytosol] + Citrate [cytosol]
   Genes: SLC25A1 or SLC13A5
   Evidence: PMID 10049700, 10574970, 11389679, 11557028, 11564694, 12824232, 12930836, 14574404, 16288981, 911815

1454. ATP Exporter (ATP-E) TCDB:9.A.6.1.1
   ATP [cytosol] ⇌ ATP [extracellular space]
   Evidence: PMID 10913128, 11147574, 11557556, 12269403, 14613890, 15210701, 15958381, 17124168, 179827, 18697206, 3031070, 3244197, 9305892

1455. Free diffusion, EC 4.2.1.1
   formaldehyde [extracellular space] ⇌ formaldehyde [cytosol]
   Evidence: PMID 10938543, 11493685, 12713833, 12747791, 14640555, 17259996, 17504134, 17826101, 7011879, 7672338

1456. Facilitated diffusion, EC 4.2.1.1
   hydrogenphosphate [cytosol] → hydrogenphosphate [extracellular space]
   Evidence: PMID 10938543, 11493685, 12713833, 12747791, 14640555, 17259996, 17504134, 17826101, 7011879, 7672338

1457. Utilized transport
   Reduced glutathione [cytosol] → Reduced glutathione [extracellular space]
   Evidence: PMID 15845416

1458. Glycoside-Pentoside-Hexuronide (GPH):Cation Symporter TCDB:2.A.28.1.1
   2 Sodium [extracellular space] + taurolithocholate [extracellular space] → 2 Sodium [cytosol] + taurolithocholate [cytosol]
   Genes: SLC10A1
   Evidence: PMID 11076396, 11819755, 17404808, 6384004

1459. Glycoside-Pentoside-Hexuronide (GPH):Cation Symporter TCDB:2.A.28.1.1
   2 Sodium [extracellular space] + glycolithocholate [extracellular space] → 2 Sodium [cytosol] + glycolithocholate [cytosol]
   Genes: SLC10A1
   Evidence: PMID 11076396, 11819755, 17404808, 6384004

1460. Glycoside-Pentoside-Hexuronide (GPH):Cation Symporter TCDB:2.A.28.1.1
   2 Sodium [extracellular space] + tauroursodeoxycholate [extracellular space] → 2 Sodium [cytosol] + tauroursodeoxycholate [cytosol]
   Genes: SLC10A1
   Evidence: PMID 11076396, 11819755, 17404808, 6384004

1461. Glycoside-Pentoside-Hexuronide (GPH):Cation Symporter TCDB:2.A.28.1.1
   2 Sodium [extracellular space] + glycoursodeoxycholate [extracellular space] → 2 Sodium [cytosol] + glycoursodeoxycholate [cytosol]
   Genes: SLC10A1
   Evidence: PMID 11076396, 11819755, 17404808, 6384004

1462. Glycoside-Pentoside-Hexuronide (GPH):Cation Symporter TCDB:2.A.28.1.1
   2 Sodium [extracellular space] + sulfochenodeoxycholate [extracellular space] → 2 Sodium [cytosol] + sulfochenodeoxycholate [cytosol]
   Genes: SLC10A1
   Evidence: PMID 11076396, 11819755, 17404808, 6384004

1463. Utilized transport
   bilirubin(2-) [extracellular space] → bilirubin(2-) [cytosol]
   Evidence: PMID 11023036, 12739169, 12856180, 12883891, 1554704, 18021224, 4553030, 793184, 8725559, 8781017

1464. ATP-binding Cassette (ABC) TCDB:3.A.1.211.1
   Water [cytosol] + ATP [cytosol] + GM4-pool [cytosol] → ADP [cytosol] + 2 proton [cytosol] + hydrogenphosphate [cytosol] + GM4-pool [extracellular space]
   Genes: ABCA1
   Evidence: PMID 16858612 Closed in the default model.

1465. ATP-binding Cassette (ABC) TCDB:3.A.1.211.1
   Water [cytosol] + ATP [cytosol] + Decanoate (n-C10:0) [cytosol] → ADP [cytosol] + proton [cytosol] + hydrogenphosphate [cytosol] + Decanoate (n-C10:0) [extracellular space]
   Genes: ABCA1
   Evidence: PMID 16858612

Subsystem: Transport, extracellular